# DNA replication - Chlamydia trachomatis L2b/Ams3
KEGG pathway ctlm03030
Organism: Chlamydia trachomatis L2b/Ams3 (Prokaryotes > Bacteria > Chlamydiota > Chlamydia)
Genes are placed on KEGG's reference pathway by orthology. The organism may not use every step.
Only part of this genome's gene assignments is listed here.
Class: Genetic Information Processing > Replication and repair

Genes
- L2BAMS3_00841: DNA primase [K02316; EC 2.7.7.101]
- L2BAMS3_00572: DNA polymerase III subunit alpha [K02337; EC 2.7.7.7]
- L2BAMS3_00078: DNA polymerase III subunit beta [K02338; EC 2.7.7.7]
- L2BAMS3_00188: DNA polymerase III subunit delta' [K02343; EC 2.7.7.7]
